# Cardiolipin Biosynthesis CL(18:1(9Z)/18:2(9Z,12Z)/20:3(11Z,14Z,17Z)/20:5(5Z,8Z,11Z,14Z,17Z)) (SMP0292325)

Organism: Mus musculus
Category: Metabolite Pathway / Metabolic

## Reactions among these elements
1. Dihydroxyacetone phosphate + NADH => Glycerol 3-phosphate + NAD; catalyst: Glycerol-3-phosphate dehydrogenase [NAD(+)], cytoplasmic (Gpd1)
2. Oleoyl-CoA + Glycerol 3-phosphate => Coenzyme A + LysoPA(18:1(9Z)/0:0); catalyst: Glycerol-3-phosphate acyltransferase (Gpam), glycerol-3-phosphate acyltransferase
3. LysoPA(18:1(9Z)/0:0) + Linoleoyl-CoA => PA(18:1(9Z)/18:2(9Z,12Z)) + Coenzyme A; catalyst: 1-Acyl-sn-glycerol-3-phosphate acyltransferase epsilon (Agpat5)
4. Cytidine triphosphate + PA(18:1(9Z)/18:2(9Z,12Z)) => Pyrophosphate + CDP-DG(18:1(9Z)/18:2(9Z,12Z)); catalyst: Phosphatidate cytidylyltransferase 2 (Cds2)
5. CDP-DG(18:1(9Z)/18:2(9Z,12Z)) + Glycerol 3-phosphate => PGP(18:1(9Z)/18:2(9Z,12Z)) + Cytidine monophosphate; catalyst: CDP-diacylglycerol--glycerol-3-phosphate 3-phosphatidyltransferase, mitochondrial (Pgs1)

## Proteins
Glycerol-3-phosphate dehydrogenase [NAD(+)], cytoplasmic (Gpd1, P13707); Glycerol-3-phosphate dehydrogenase [NAD(+)], cytoplasmic (Gpd1, Q5DTS5); 1-Acyl-sn-glycerol-3-phosphate acyltransferase epsilon (Agpat5, Q9D1E8); 1-acyl-sn-glycerol-3-phosphate acyltransferase epsilon (Agpat5, Q8CGN6); Phosphatidate cytidylyltransferase 2 (Cds2, Q99L43); Phosphatidate cytidylyltransferase 2 (Cds2, Q6NSU1); CDP-diacylglycerol--glycerol-3-phosphate 3-phosphatidyltransferase, mitochondrial (Pgs1, Q8BHF7); CDP-diacylglycerol--glycerol-3-phosphate 3-phosphatidyltransferase, mitochondrial (Pgs1, Q8R4R7); Phosphatidylglycerophosphatase and protein-tyrosine phosphatase 1 (Ptpmt1, Q66GT5); Phosphatidylglycerophosphatase and protein-tyrosine phosphatase 1 (Ptpmt1, Q9D622); Glycerol-3-phosphate acyltransferase; Cardiolipin synthase

## Genes in the diagram
Gpam, Crls1

## Metabolites
CDP-DG(18:1(9Z)/18:2(9Z,12Z)); Coenzyme A; Cytidine monophosphate; Cytidine triphosphate; Dihydroxyacetone phosphate; Glycerol 3-phosphate; Hydrogen Ion; Linoleoyl-CoA; LysoPA(18:1(9Z)/0:0); NAD; NADH; Oleoyl-CoA; PA(18:1(9Z)/18:2(9Z,12Z)); PG(16:0/16:0); PGP(18:1(9Z)/18:2(9Z,12Z)); Phosphate; Pyrophosphate; Water

## Summary
Cardiolipin (CL) is an important component of the inner mitochondrial membrane where it constitutes about 20% of the total lipid composition. It is essential for the optimal function of numerous enzymes that are involved in mitochondrial energy metabolism (Wikipedia). Cardiolipin biosynthesis occurs mainly in the mitochondria, but there also exists an alternative synthesis route for CDP-diacylglycerol that takes place in the endoplasmic reticulum. This second route may supplement this pathway. All membrane-localized enzymes are coloured dark green in the image. First, dihydroxyacetone phosphate (or glycerone phosphate) from glycolysis is used by the cytosolic enzyme glycerol-3-phosphate dehydrogenase [NAD(+)] to synthesize sn-glycerol 3-phosphate. Second, the mitochondrial outer membrane enzyme glycerol-3-phosphate acyltransferase esterifies an acyl-group to the sn-1 position of sn-glycerol 3-phosphate to form 1-acyl-sn-glycerol 3-phosphate (lysophosphatidic acid or LPA). Third, the enzyme 1-acyl-sn-glycerol-3-phosphate acyltransferase converts LPA into phosphatidic acid (PA or 1,2-diacyl-sn-glycerol 3-phosphate) by esterifying an acyl-group to the sn-2 position of the glycerol backbone. PA is then transferred to the inner mitochondrial membrane to continue cardiolipin synthesis. Fourth, magnesium-dependent phosphatidate cytidylyltransferase catalyzes the conversion of PA into CDP-diacylglycerol. Fifth, CDP-diacylglycerol--glycerol-3-phosphate 3-phosphatidyltransferase synthesizes phosphatidylglycerophosphate (PGP). Sixth, phosphatidylglycerophosphatase and protein-tyrosine phosphatase dephosphorylates PGP to form phosphatidylglycerol (PG). Last, cardiolipin synthase catalyzes the synthesis of cardiolipin by transferring a phosphatidyl group from a second CDP-diacylglycerol to PG. It requires a divalent metal cation cofactor.

## References
PMID 3027100, PMID 3755721, PMID 3015943, PMID 1721057, PMID 16682971, PMID 16141072